Glycolysis / Gluconeogenesis in Segniliparus rugosus ATCC BAA-974
Subsystem of 679197.3 (emmamglass/ProbioticsAndWomensHealth), a genome-scale metabolic model of Segniliparus rugosus ATCC BAA-974. It holds 25 reactions and 40 genes.
The model file names no subsystems; reactions are grouped by the subsystem or pathway that their identifiers have in BiGG, VMH, KEGG or MetaCyc, so a group may be only a fragment of its pathway.
The model names genes by KEGG entries, such as cthm:CFE_2278. These are probably homologs, not this organism's own genes.

reaction | equation | compartment | EC | gene rule | PMID
rxn31329_c: Enzyme N6-(Dihydrolipoyl)Lysine:Nad+ Oxidoreductase; Dihydrolipoyl Dehydrogenase | Dihydrolipoamide-E + NAD <-> Enzyme N6-(lipoyl)lysine + NADH + H+ | cytosol | 1.8.1.4 | cthm:CFE_2278 or srt:Srot_1984 | -
rxn35234_c: 2-Phospho-D-glycerate 2,3-phosphomutase | 3-Phosphoglycerate <-> 2-Phospho-D-glycerate | cytosol | 5.4.2.1, 5.4.2.11, 5.4.2.12 | kau:B6264_02750 or micg:GJV80_01415 or oto:ADJ79_06840 or srt:Srot_1793 or mph:MLP_17010 | -
rxn37953_c: 14-3-2-protein | 2-Phospho-D-glycerate <-> H2O + Phosphoenolpyruvate | cytosol | 4.2.1.11 | srt:Srot_1503 or pfla:Pflav_081640 | -
rxn35242_c: ATP:pyruvate 2-O-phosphotransferase | ADP + Phosphoenolpyruvate + H+ <-> ATP + Pyruvate | cytosol | 2.7.1.40 | srt:Srot_2057 or mlp:MLM_2537 | -
rxn31361_c: pyruvate dehydrogenase E1 component alpha subunit | Pyruvate + TPP + H+ -> CO2 + 2-Hydroxyethyl-ThPP | cytosol | 1.2.4.1, 2.2.1.6, 4.1.1.1 | nbr:O3I_017165 or srt:Srot_2015 or srt:Srot_2014 or rha:RHA1_ro01259 or srt:Srot_2734 | -
rxn34254_c: 2-(alpha-Hydroxyethyl)thiamine diphosphate:lipoamide | Lipoamide + 2-Hydroxyethyl-ThPP <-> TPP + S-Acetyldihydrolipoamide | cytosol | 1.2.4.1 | srt:Srot_2734 | -
rxn00305_c: Gtp:Oxaloacetate Carboxy-Lyase (Adding Gtp;Phosphoenolpyruvate-Forming) | Oxaloacetate + GTP <-> CO2 + GDP + Phosphoenolpyruvate | cytosol | 4.1.1.32 | srt:Srot_2829 | -
rxn38034_c: ALCOHOL-DEHYDROG-RXN | Ethanol + NAD <-> NADH + H+ + Acetaldehyde | cytosol | 1.1.1.1, 1.1.1.71 | srt:Srot_0472 or ntm:BTDUT50_02400 or afs:AFR_08615 | -
rxn31362_c: Aldehyde Dehydrogenase, Putative (Aldh) | H2O + NAD + Acetaldehyde <-> NADH + Acetate + 2 H+ | cytosol | 1.2.1.3, 1.2.1.5 | srt:Srot_1937 or srt:Srot_1892 or sma:SAVERM_2579 | -
rxn30338_c: Acetyl-Coa Synthetase | ATP + CoA + Acetate -> PPi + AMP + Acetyl-CoA + H+ | cytosol | 6.2.1.1 | srt:Srot_1118 or lok:Loa_02491 or rch:RUM_09930 or llm:llmg_0627 | -
rxn31363_c: Aldehyde Dehydrogenase, Putative / Antiquitin, Putative | H2O + NADP + Acetaldehyde <-> NADPH + Acetate + 2 H+ | cytosol | 1.2.1.3, 1.2.1.4, 1.2.1.5 | srt:Srot_2059 | -
rxn33867_c: Phosphoglucomutase | Glucose-1-phosphate <-> D-glucose-6-phosphate | cytosol | 5.4.2.2, 5.4.2.5 | salx:SALLE_v1c03860 | -
rxn34220_c: Glucose-6-Phosphate Isomerase | D-glucose-6-phosphate <-> beta-D-Glucose 6-phosphate | cytosol | 5.1.3.15, 5.3.1.9 | sniv:SFSGTM_15350 or srt:Srot_2635 | -
rxn33486_c: Glucose-6-Phosphate Isomerase | beta-D-Glucose 6-phosphate <-> D-fructose-6-phosphate | cytosol | 5.3.1.9 | sniv:SFSGTM_15350 or srt:Srot_2635 | -
rxn33404_c: Glucokinase | ATP + beta-D-Glucose <-> ADP + H+ + beta-D-Glucose 6-phosphate | cytosol | 2.7.1.1, 2.7.1.2 | pac:PPA2359 | -
rxn38257_c: 3-PGK | ATP + 3-Phosphoglycerate <-> 1,3-Bisphospho-D-glycerate + ADP | cytosol | 2.7.2.3 | srt:Srot_0617 | -
rxn38113_c: 3-phosphoglyceraldehyde dehydrogenase | NAD + Phosphate + Glyceraldehyde3-phosphate <-> NADH + H+ + 1,3-Bisphospho-D-glycerate | cytosol | 1.2.1.12, 1.2.1.59 | srt:Srot_0616 | -
rxn00519_c: Itp:Oxaloacetate Carboxy-Lyase (Adding Itp; Phosphoenolpyruvate-Forming) | Oxaloacetate + ITP -> IDP + CO2 + Phosphoenolpyruvate | cytosol | 4.1.1.32 | srt:Srot_2829 | -
rxn38359_c: ATP:alpha-D-glucose 6-phosphotransferase | ATP + ALPHA-D-GLUCOSE <-> ADP + H+ + 6-O-phosphonato-alpha-D-glucopyranose | cytosol | 2.7.1.1, 2.7.1.2 | pac:PPA2359 | -
rxn38399_c: RXN-6182 | 6-O-phosphonato-alpha-D-glucopyranose <-> 6-O-phosphonato-beta-D-fructofuranose | cytosol | 5.3.1.9 | sniv:SFSGTM_15350 or srt:Srot_2635 | -
rxn38004_c: 6-phosphofructokinase | ATP + 6-O-phosphonato-beta-D-fructofuranose <-> ADP + H+ + 1,6-di-O-phosphonato-beta-D-fructofuranose | cytosol | 2.7.1.11 | srt:Srot_1137 | -
rxn38097_c: 1,6-Diphosphofructose aldolase | 1,6-di-O-phosphonato-beta-D-fructofuranose <-> Glycerone-phosphate + Glyceraldehyde3-phosphate | cytosol | 4.1.2.13 | srt:Srot_1615 | -
rxn33035_c: Triosephosphate Isomerase | Glyceraldehyde3-phosphate <-> Glycerone-phosphate | cytosol | 5.3.1.1 | srt:Srot_0618 or acj:ACAM_0966 | -
rxn30665_c: D-fructose 1,6-diphosphatase | H2O + 1,6-di-O-phosphonato-beta-D-fructofuranose <-> Phosphate + 6-O-phosphonato-beta-D-fructofuranose | cytosol | 3.1.3.11 | srt:Srot_1082 | -
rxn34185_c: Aldose 1-epimerase | D-Glucose <-> beta-D-Glucose | cytosol | 5.1.3.3 | srt:Srot_1442 | -